A KEGG organism pathway
Organism: Thermus thermophilus HB8 (Prokaryotes > Bacteria > Deinococcota > Thermus) (part 5 of 7)
The steps and any description are KEGG's general ones. This genome's genes are matched to them by orthology.

[Reaction sequence 70 (genes listed for only part of it)]
1) Pyruvate <=> (R)-2-Methylmalate. Reaction R07399. No gene is listed for this step.
2) (R)-2-Methylmalate <=> 2-Methylmaleate. (R)-2-Methylmalate <=> 2-Methylmaleate + H2O (R03896, EC 4.2.1.35). Catalysed by 3-isopropylmalate/(R)-2-methylmalate dehydratase large subunit: TTHA1228; 3-isopropylmalate/(R)-2-methylmalate dehydratase small subunit: TTHA1229.
3) 2-Methylmaleate <=> D-erythro-3-Methylmalate. 2-Methylmaleate + H2O <=> D-erythro-3-Methylmalate (R03898, EC 4.2.1.35). Catalysed by 3-isopropylmalate/(R)-2-methylmalate dehydratase large subunit: TTHA1228; 3-isopropylmalate/(R)-2-methylmalate dehydratase small subunit: TTHA1229.
4) D-erythro-3-Methylmalate <=> 2-Oxobutanoate. 2-Oxobutanoate + CO2 + NADH + H+ <=> D-erythro-3-Methylmalate + NAD+ (R00994, EC 1.1.1.85). Catalysed by 3-isopropylmalate dehydrogenase: TTHA1230.

[Reaction sequence 71 (genes listed for only part of it)]
1) L-Methionine <=> S-Adenosyl-L-methionine. Orthophosphate + Diphosphate + S-Adenosyl-L-methionine <=> ATP + L-Methionine + H2O (R00177, EC 2.5.1.6). Catalysed by S-adenosylmethionine synthetase: TTHA1642.
2) S-Adenosyl-L-methionine <=> S-Adenosyl-L-homocysteine. Reaction R10404. No gene is listed for this step.
3) S-Adenosyl-L-homocysteine <=> S-Ribosyl-L-homocysteine. S-Adenosyl-L-homocysteine + H2O <=> S-Ribosyl-L-homocysteine + Adenine (R00194, EC 3.2.2.9). Catalysed by adenosylhomocysteine nucleosidase: TTHA1550.
4) S-Ribosyl-L-homocysteine <=> L-Homocysteine. S-Ribosyl-L-homocysteine <=> (S)-4,5-Dihydroxypentane-2,3-dione + L-Homocysteine (R01291, EC 4.4.1.21). Catalysed by S-ribosylhomocysteine lyase: TTHA1551.
5) L-Homocysteine <=> L-Cystathionine. Reaction R10305. No gene is listed for this step.
6) L-Cystathionine <=> L-Cysteine. Reaction R01001. No gene is listed for this step.

[Reaction sequence 72 (genes listed for only part of it)]
1) 5-(2-Hydroxyethyl)-4-methylthiazole <=> 4-Methyl-5-(2-phosphooxyethyl)thiazole. Reaction R04448. No gene is listed for this step.
2) New starting compound: 4-Amino-5-hydroxymethyl-2-methylpyrimidine <=> 4-Amino-2-methyl-5-(phosphooxymethyl)pyrimidine. ATP + 4-Amino-5-hydroxymethyl-2-methylpyrimidine <=> ADP + 4-Amino-2-methyl-5-(phosphooxymethyl)pyrimidine (R03471, EC 2.7.1.49). Catalysed by hydroxymethylpyrimidine/phosphomethylpyrimidine kinase: TTHA0680.
3) 4-Amino-2-methyl-5-(phosphooxymethyl)pyrimidine <=> 4-Amino-5-hydroxymethyl-2-methylpyrimidine diphosphate. Reaction R04509 (TTHA0680), as in step 7 of reaction sequence 53.
4) 4-Amino-5-hydroxymethyl-2-methylpyrimidine diphosphate + 4-Methyl-5-(2-phosphooxyethyl)thiazole <=> Thiamin monophosphate. 4-Amino-5-hydroxymethyl-2-methylpyrimidine diphosphate + 4-Methyl-5-(2-phosphooxyethyl)thiazole <=> Diphosphate + Thiamin monophosphate (R03223, EC 2.5.1.3). Catalysed by thiamine-phosphate pyrophosphorylase: TTHA0674.

[Reaction sequence 73 (genes listed for only part of it)]
1) Decaprenol phosphate + UDP-N-acetyl-D-glucosamine <=> GlcNAc-pyrophosphoryldecaprenol. UDP-N-acetyl-D-glucosamine + Decaprenol phosphate <=> UMP + GlcNAc-pyrophosphoryldecaprenol (R12075, EC 2.7.8.35). Catalysed by UDP-GlcNAc:undecaprenyl-phosphate/decaprenyl-phosphate GlcNAc-1-phosphate transferase: TTHA1313.
2) GlcNAc-pyrophosphoryldecaprenol + dTDP-L-rhamnose <=> Rhamnosyl-N-acetyl-glucosaminyl-decaprenyl diphosphate. Reaction R12077. No gene is listed for this step.
3) Rhamnosyl-N-acetyl-glucosaminyl-decaprenyl diphosphate + UDP-alpha-D-galactofuranose <=> Glycolipid 3. UDP-alpha-D-galactofuranose + Rhamnosyl-N-acetyl-glucosaminyl-decaprenyl diphosphate <=> UDP + Glycolipid 3 (R12078, EC 2.4.1.287). Catalysed by rhamnopyranosyl-N-acetylglucosaminyl-diphospho-decaprenol beta-1,3/1,4-galactofuranosyltransferase: TTHA0885.
4) Glycolipid 3 <=> Glycolipid 4. UDP-alpha-D-galactofuranose + Glycolipid 3 <=> UDP + Glycolipid 4 (R12079, EC 2.4.1.287). Catalysed by rhamnopyranosyl-N-acetylglucosaminyl-diphospho-decaprenol beta-1,3/1,4-galactofuranosyltransferase: TTHA0885.
5) Glycolipid 4 <=> Glycolipid 5. Reaction R12080. No gene is listed for this step.

[Reaction sequence 74 (genes listed for only part of it)]
1) 3-Phospho-D-glycerate <=> 3-Phosphonooxypyruvate. 3-Phospho-D-glycerate + NAD+ <=> 3-Phosphonooxypyruvate + NADH + H+ (R01513, EC 1.1.1.95). Catalysed by D-3-phosphoglycerate dehydrogenase / 2-oxoglutarate reductase: TTHA0952.
2) 3-Phosphonooxypyruvate <=> O-Phospho-L-serine. Reaction R04173. No gene is listed for this step.
3) O-Phospho-L-serine <=> L-Serine. O-Phospho-L-serine + H2O <=> L-Serine + Orthophosphate (R00582, EC 3.1.3.3). Catalysed by phosphoserine phosphatase: TTHA0292.

[Reaction sequence 75 (genes listed for only part of it)]
1) Propanoyl-CoA <=> (S)-Methylmalonyl-CoA. Reaction R01859. No gene is listed for this step.
2) (S)-Methylmalonyl-CoA <=> (R)-Methylmalonyl-CoA. (R)-Methylmalonyl-CoA <=> (S)-Methylmalonyl-CoA (R02765, EC 5.1.99.1). Catalysed by methylmalonyl-CoA/ethylmalonyl-CoA epimerase: TTHA0392.
3) (R)-Methylmalonyl-CoA <=> Succinyl-CoA (R00833, EC 5.4.99.2). Catalysed by methylmalonyl-CoA mutase, N-terminal domain: TTHA1039, TTHA1246; methylmalonyl-CoA mutase, C-terminal domain: TTHA1038.

[Reaction sequence 76]
1) Starch <=> D-Glucose 1-phosphate. Starch + Orthophosphate <=> Amylose + D-Glucose 1-phosphate (R02111, EC 2.4.1.1). Catalysed by glycogen phosphorylase: TTHA1172; 4-alpha-glucanotransferase: TTHA1261.
2) D-Glucose 1-phosphate <=> D-Glucose 6-phosphate (R08639, EC 5.4.2.2). Catalysed by phosphoglucomutase: TTHA0353.

[Reaction sequence 77 (genes listed for only part of it)]
1) GMP <=> Guanosine. GMP + H2O <=> Guanosine + Orthophosphate (R01227, EC 3.1.3.5). Catalysed by 5'/3'-nucleotidase: TTHB070; 5'-nucleotidase / UDP-sugar diphosphatase: TTHA1328.
2) Guanosine <=> Guanine. Guanosine + Orthophosphate <=> Guanine + alpha-D-Ribose 1-phosphate (R02147, EC 2.4.2.1). Catalysed by purine-nucleoside phosphorylase: TTHA0562; purine-nucleoside phosphorylase: TTHA1435; purine-nucleoside/S-methyl-5'-thioadenosine phosphorylase / adenosine deaminase: TTHA0362.
3) Guanine <=> Xanthine. Reaction R01676. No gene is listed for this step.
4) Xanthine <=> Urate. Reaction R02103 or R02107. No gene is listed for this step.

[Reaction sequence 78 (genes listed for only part of it)]
1) D-Fructose 6-phosphate <=> D-Mannose 6-phosphate. D-Mannose 6-phosphate <=> D-Fructose 6-phosphate (R00772, EC 5.3.1.8). Catalysed by mannose-6-phosphate isomerase: TTHA1345.
2) D-Mannose 6-phosphate <=> D-Mannose 1-phosphate. Reaction R01818. No gene is listed for this step.
3) D-Mannose 1-phosphate <=> GDP-mannose. GTP + D-Mannose 1-phosphate <=> Diphosphate + GDP-mannose (R00885, EC 2.7.7.13). Catalysed by mannose-1-phosphate guanylyltransferase: TTHA1750.

[Further reactions]
* 3-Oxo-OPC8-CoA <=> OPC6-CoA. OPC6-CoA + Acetyl-CoA <=> CoA + 3-Oxo-OPC8-CoA (R07891, EC 2.3.1.16). Catalysed by acetyl-CoA acyltransferase: TTHA0690, TTHA0891.
* 3-Oxo-OPC6-CoA <=> OPC4-CoA. OPC4-CoA + Acetyl-CoA <=> CoA + 3-Oxo-OPC6-CoA (R07895, EC 2.3.1.16). Catalysed by acetyl-CoA acyltransferase: TTHA0690, TTHA0891.
* 3-Oxo-OPC4-CoA <=> (+)-7-Isojasmonic acid CoA. (+)-7-Isojasmonic acid CoA + Acetyl-CoA <=> CoA + 3-Oxo-OPC4-CoA (R07899, EC 2.3.1.16). Catalysed by acetyl-CoA acyltransferase: TTHA0690, TTHA0891.
* (R)-(Homo)2-citrate <=> cis-(Homo)2-aconitate. (R)-(Homo)2-citrate <=> cis-(Homo)2-aconitate + H2O (R10392, EC 4.2.1.114). Catalysed by methanogen homoaconitase large subunit: TTHA1911; methanogen homoaconitase small subunit: TTHA1910.
* cis-(Homo)2-aconitate <=> (-)-threo-Iso(homo)2-citrate. cis-(Homo)2-aconitate + H2O <=> (-)-threo-Iso(homo)2-citrate (R10393, EC 4.2.1.114). Catalysed by methanogen homoaconitase large subunit: TTHA1911; methanogen homoaconitase small subunit: TTHA1910.
* (R)-(Homo)2-citrate <=> (-)-threo-Iso(homo)2-citrate (R10391, EC 4.2.1.114). Catalysed by methanogen homoaconitase large subunit: TTHA1911; methanogen homoaconitase small subunit: TTHA1910.
* (R)-(Homo)3-citrate <=> cis-(Homo)3-aconitate. (R)-(Homo)3-citrate <=> cis-(Homo)3-aconitate + H2O (R10395, EC 4.2.1.114). Catalysed by methanogen homoaconitase large subunit: TTHA1911; methanogen homoaconitase small subunit: TTHA1910.
* cis-(Homo)3-aconitate <=> (-)-threo-Iso(homo)3-citrate. cis-(Homo)3-aconitate + H2O <=> (-)-threo-Iso(homo)3-citrate (R10396, EC 4.2.1.114). Catalysed by methanogen homoaconitase large subunit: TTHA1911; methanogen homoaconitase small subunit: TTHA1910.
* (R)-(Homo)3-citrate <=> (-)-threo-Iso(homo)3-citrate (R10394, EC 4.2.1.114). Catalysed by methanogen homoaconitase large subunit: TTHA1911; methanogen homoaconitase small subunit: TTHA1910.
* (2S)-Ethylmalonyl-CoA <=> (2R)-Ethylmalonyl-CoA (R09979, EC 5.1.99.1). Catalysed by methylmalonyl-CoA/ethylmalonyl-CoA epimerase: TTHA0392.
* 2-Oxoglutarate <=> L-Glutamate. L-Glutamate + NADP+ + H2O <=> 2-Oxoglutarate + Ammonia + NADPH + H+ (R00248, EC 1.4.1.13, 1.4.1.3). Catalysed by glutamate dehydrogenase (NAD(P)+): TTHA1576, TTHA1577; glutamate synthase (NADPH) large chain: TTHA1468.
* D-Erythrose 4-phosphate + Glycerone phosphate <=> Sedoheptulose 1,7-bisphosphate. Sedoheptulose 1,7-bisphosphate <=> Glycerone phosphate + D-Erythrose 4-phosphate (R01829, EC 4.1.2.13). Catalysed by fructose-bisphosphate aldolase, class II: TTHA1773.
* 5'-Methylthioadenosine <=> 5-Methylthio-D-ribose. 5'-Methylthioadenosine + H2O <=> Adenine + 5-Methylthio-D-ribose (R01401, EC 3.2.2.9). Catalysed by adenosylhomocysteine nucleosidase: TTHA1550.
* 5'-Methylthioadenosine <=> S-Methyl-5-thio-D-ribose 1-phosphate. 5'-Methylthioadenosine + Orthophosphate <=> Adenine + S-Methyl-5-thio-D-ribose 1-phosphate (R01402, EC 2.4.2.28). Catalysed by purine-nucleoside/S-methyl-5'-thioadenosine phosphorylase / adenosine deaminase: TTHA0362.
* S-Methyl-5-thio-D-ribose 1-phosphate <=> S-Methyl-5-thio-D-ribulose 1-phosphate (R04420, EC 5.3.1.23). Catalysed by methylthioribose-1-phosphate isomerase: TTHA1072.
* trans-Anhydromevalonate 5-phosphate <=> Isopentenyl phosphate. trans-Anhydromevalonate 5-phosphate <=> Isopentenyl phosphate + CO2 (R12895, EC 4.1.1.126). Catalysed by flavin prenyltransferase: TTHA1917.
* 5-Oxopentanoate <=> Glutarate. 5-Oxopentanoate + NAD+ + H2O <=> Glutarate + NADH + H+ (R02401, EC 1.2.1.20). Catalysed by succinate-semialdehyde dehydrogenase / glutarate-semialdehyde dehydrogenase: TTHA0996.
* Glutaryl-CoA <=> Crotonoyl-CoA. Glutaryl-CoA + Electron-transferring flavoprotein <=> Crotonoyl-CoA + Reduced electron-transferring flavoprotein + CO2 (R02488, EC 1.3.8.6). Catalysed by glutaryl-CoA dehydrogenase: TTHA0789.
* (1R,6R)-6-Hydroxy-2-succinylcyclohexa-2,4-diene-1-carboxylate <=> 2-Succinylbenzoate. 2-Succinylbenzoate + H2O <=> (1R,6R)-6-Hydroxy-2-succinylcyclohexa-2,4-diene-1-carboxylate (R04031, EC 4.2.1.113). Catalysed by o-succinylbenzoate synthase: TTHA0874.
* 1,4-Dihydroxy-2-naphthoyl-CoA <=> 1,4-Dihydroxy-2-naphthoate. 1,4-Dihydroxy-2-naphthoyl-CoA + H2O <=> 1,4-Dihydroxy-2-naphthoate + CoA (R07262, EC 3.1.2.28). Catalysed by 1,4-dihydroxy-2-naphthoyl-CoA hydrolase: TTHA1546.
* L-2-Aminoadipate <=> 2-Oxoadipate. L-2-Aminoadipate + 2-Oxoglutarate <=> 2-Oxoadipate + L-Glutamate (R01939, EC 2.6.1.39). Catalysed by 2-aminoadipate transaminase: TTHA0411.
* alpha-D-Glucose 6-phosphate <=> beta-D-Glucose 6-phosphate (R02739, EC 5.3.1.9). Catalysed by glucose-6-phosphate isomerase: TTHA0277.
* Glycolate + Oxygen <=> Glyoxylate + Hydrogen peroxide (R00475, EC 1.1.3.15). Catalysed by glycolate dehydrogenase FAD-linked subunit: TTHA0505, TTHA0797; glycolate dehydrogenase FAD-binding subunit: TTHA0504; glycolate dehydrogenase iron-sulfur subunit: TTHA0503.
* Glyoxylate + L-Glutamate <=> 2-Oxoglutarate + Glycine. Glycine + 2-Oxoglutarate <=> Glyoxylate + L-Glutamate (R00372, EC 2.6.1.44, 2.6.1.-). Catalysed by alanine-glyoxylate transaminase / serine-glyoxylate transaminase / serine-pyruvate transaminase: TTHA0173; 2-aminoadipate transaminase: TTHA0411.
* Glyoxylate <=> Glycine. L-Alanine + Glyoxylate <=> Pyruvate + Glycine (R00369, EC 2.6.1.44, 2.6.1.-). Catalysed by alanine-glyoxylate transaminase / serine-glyoxylate transaminase / serine-pyruvate transaminase: TTHA0173; 2-aminoadipate transaminase: TTHA0411.
* D-Ribulose 1-phosphate <=> Glycerone phosphate. D-Ribulose 1-phosphate <=> Glycerone phosphate + Glycolaldehyde (R12696, EC 4.1.2.17). Catalysed by L-fuculose-phosphate aldolase: TTHA1811.
* Demethylmenaquinol <=> Menaquinol. Demethylmenaquinol + S-Adenosyl-L-methionine <=> Menaquinol + S-Adenosyl-L-homocysteine (R09736, EC 2.1.1.163). Catalysed by demethylmenaquinone methyltransferase / 2-methoxy-6-polyprenyl-1,4-benzoquinol methylase: TTHA1854.
* 4-Hydroxybenzoate + all-trans-Polyprenyl diphosphate <=> 4-Hydroxy-3-polyprenylbenzoate. all-trans-Polyprenyl diphosphate + 4-Hydroxybenzoate <=> 4-Hydroxy-3-polyprenylbenzoate + Diphosphate (R05000, EC 2.5.1.39). Catalysed by 4-hydroxybenzoate polyprenyltransferase: TTHA0605.
* 4-Hydroxy-3-polyprenylbenzoate <=> 2-Polyprenylphenol. 2-Polyprenylphenol + CO2 <=> 4-Hydroxy-3-polyprenylbenzoate (R04985, EC 4.1.1.98). Catalysed by 4-hydroxy-3-polyprenylbenzoate decarboxylase: TTHA0373; flavin prenyltransferase: TTHA1917.
* 2-Methoxy-6-all-trans-polyprenyl-1,4-benzoquinol <=> 5-Methoxy-2-methyl-3-(all-trans-polyprenyl)benzene-1,4-diol. S-Adenosyl-L-methionine + 2-Methoxy-6-all-trans-polyprenyl-1,4-benzoquinol <=> S-Adenosyl-L-homocysteine + 5-Methoxy-2-methyl-3-(all-trans-polyprenyl)benzene-1,4-diol (R09737, EC 2.1.1.201). Catalysed by demethylmenaquinone methyltransferase / 2-methoxy-6-polyprenyl-1,4-benzoquinol methylase: TTHA1854.
* L-Aspartate 4-semialdehyde <=> (2S,4S)-4-Hydroxy-2,3,4,5-tetrahydrodipicolinate. L-Aspartate 4-semialdehyde + Pyruvate <=> (2S,4S)-4-Hydroxy-2,3,4,5-tetrahydrodipicolinate + H2O (R10147, EC 4.3.3.7). Catalysed by 4-hydroxy-tetrahydrodipicolinate synthase: TTHA0957.
* N-Succinyl-2-L-amino-6-oxoheptanedioate <=> N-Succinyl-LL-2,6-diaminoheptanedioate. N-Succinyl-LL-2,6-diaminoheptanedioate + 2-Oxoglutarate <=> N-Succinyl-2-L-amino-6-oxoheptanedioate + L-Glutamate (R04475, EC 2.6.1.17). Catalysed by N-succinyldiaminopimelate aminotransferase: TTHA0940.
* trans-Cinnamate <=> cis-3-(3-Carboxyethenyl)-3,5-cyclohexadiene-1,2-diol. trans-Cinnamate + Oxygen + NADH + H+ <=> cis-3-(3-Carboxyethenyl)-3,5-cyclohexadiene-1,2-diol + NAD+ (R06783, EC 1.14.12.19). Catalysed by 3-phenylpropionate/trans-cinnamate dioxygenase ferredoxin component: TTHA1841.
* Oxaloacetate <=> L-Aspartate. L-Aspartate + 2-Oxoglutarate <=> Oxaloacetate + L-Glutamate (R00355, EC 2.6.1.1). Catalysed by aspartate aminotransferase: TTHA0046.
* Anthraniloyl-CoA <=> 2-Methylquinolin-4-ol. Anthraniloyl-CoA + 2 Malonyl-CoA <=> 2-Methylquinolin-4-ol + 3 CO2 + 3 CoA (R12049, EC 2.3.1.-). Catalysed by acyl carrier protein: TTHA0414.
* Indoleglycerol phosphate <=> Indole. Indoleglycerol phosphate <=> Indole + D-Glyceraldehyde 3-phosphate (R02340, EC 4.2.1.20). Catalysed by tryptophan synthase alpha chain: TTHA1094; tryptophan synthase beta chain: TTHA1095.
* Acetate <=> Acetyl-CoA. ATP + Acetate + CoA <=> AMP + Diphosphate + Acetyl-CoA (R00235, EC 6.2.1.1). Catalysed by acetyl-CoA synthetase: TTHA1248, TTHA1249, TTHA1250, TTHA1285.
* 2-Aminomuconate semialdehyde <=> 2-Aminomuconate. 2-Aminomuconate semialdehyde + NAD+ + H2O <=> 2-Aminomuconate + H+ + NADH (R03889, EC 1.2.1.32). Catalysed by aminomuconate-semialdehyde/2-hydroxymuconate-6-semialdehyde dehydrogenase: TTHB240.
* 5,10-Methylenetetrahydrofolate <=> 5-Methyltetrahydrofolate. 5-Methyltetrahydrofolate + NAD+ <=> 5,10-Methylenetetrahydrofolate + NADH + H+ (R07168, EC 1.5.1.54). Catalysed by methylenetetrahydrofolate reductase (NADH): TTHA0327.
* Cadaverine <=> 5-Aminopentanal. Cadaverine + 2-Oxoglutarate <=> 5-Aminopentanal + L-Glutamate (R12214, EC 2.6.1.82). Catalysed by putrescine aminotransferase: TTHA0909.
* Thiamin monophosphate <=> Thiamine. Thiamin monophosphate + H2O <=> Thiamine + Orthophosphate (R02135, EC 3.1.3.1). Catalysed by alkaline phosphatase: TTHB067.
* Thiamine <=> Thiamin diphosphate. ATP + Thiamine <=> AMP + Thiamin diphosphate (R00619, EC 2.7.6.2). Catalysed by thiamine pyrophosphokinase: TTHA1425.
* Dethiobiotin <=> Biotin. Dethiobiotin + Sulfur donor + 2 S-Adenosyl-L-methionine + 2 e- + 2 H+ <=> Biotin + 2 L-Methionine + 2 5'-Deoxyadenosine (R01078, EC 2.8.1.6). Catalysed by biotin synthase: TTHA0607.
* L-Threonine <=> 2-Oxobutanoate. L-Threonine <=> 2-Oxobutanoate + Ammonia (R00996, EC 4.3.1.19). Catalysed by threonine dehydratase: TTHA0279.
* Ammonia <=> L-Glutamine. ATP + L-Glutamate + Ammonia <=> ADP + Orthophosphate + L-Glutamine (R00253, EC 6.3.1.2). Catalysed by glutamine synthetase: TTHA1329.
* (2R)-O-Phospho-3-sulfolactate <=> (2R)-3-Sulfolactate. (2R)-O-Phospho-3-sulfolactate + H2O <=> (2R)-3-Sulfolactate + Orthophosphate (R05789, EC 3.1.3.71). Catalysed by 2-phosphosulfolactate phosphatase: TTHA1438.
* (2R)-3-Sulfolactate <=> 3-Sulfopyruvate. (2R)-3-Sulfolactate + NAD+ <=> 3-Sulfopyruvate + NADH + H+ (R07136, EC 1.1.1.37). Catalysed by malate dehydrogenase: TTHA0536.
* L-Arginine <=> L-Ornithine + Urea. L-Arginine + H2O <=> L-Ornithine + Urea (R00551, EC 3.5.3.1). Catalysed by arginase: TTHA1496.
* D-Glyceraldehyde <=> D-Glycerate. D-Glyceraldehyde + H2O + Oxidized ferredoxin <=> D-Glycerate + H+ + Reduced ferredoxin (R08571, EC 1.2.7.5). Catalysed by aldehyde:ferredoxin oxidoreductase: TTHA0152, TTHA0380.
* Propanoyl-CoA <=> Propenoyl-CoA. Electron-transferring flavoprotein + Propanoyl-CoA <=> Reduced electron-transferring flavoprotein + Propenoyl-CoA (R04432, EC 1.3.8.1). Catalysed by butyryl-CoA dehydrogenase: TTHB022.
* Reduced FMN <=> FMN. Reduced FMN + NAD+ <=> FMN + NADH + H+ (R05705, EC 1.5.1.36). Catalysed by flavin reductase (NADH): TTHA0961.
* Acetoacetate <=> (R)-3-Hydroxybutanoate. (R)-3-Hydroxybutanoate + NAD+ <=> Acetoacetate + NADH + H+ (R01361, EC 1.1.1.30). Catalysed by 3-hydroxybutyrate dehydrogenase: TTHA0693.
* L-Serine <=> Pyruvate. L-Serine <=> Pyruvate + Ammonia (R00220, EC 4.3.1.17, 4.3.1.19). Catalysed by L-serine dehydratase: TTHA0739, TTHA1029; threonine dehydratase: TTHA0279.
* D-Glucose 1-phosphate <=> dTDP-glucose. dTTP + D-Glucose 1-phosphate <=> Diphosphate + dTDP-glucose (R02328, EC 2.7.7.24). Catalysed by glucose-1-phosphate thymidylyltransferase: TTHA0224.
* 1D-myo-Inositol 3-phosphate <=> myo-Inositol. 1D-myo-Inositol 3-phosphate + H2O <=> myo-Inositol + Orthophosphate (R01187, EC 3.1.3.25). Catalysed by myo-inositol-1(or 4)-monophosphatase: TTHA0077.
* 1-Acyl-sn-glycerol 3-phosphate <=> Phosphatidate. Phosphatidate + CoA <=> 1-Acyl-sn-glycerol 3-phosphate + Acyl-CoA (R02241, EC 2.3.1.51). Catalysed by 1-acyl-sn-glycerol-3-phosphate acyltransferase: TTHA1348.
* (S)-1-Pyrroline-5-carboxylate <=> L-Proline. L-Proline + NAD+ <=> (S)-1-Pyrroline-5-carboxylate + NADH + H+ (R01248, EC 1.5.1.2). Catalysed by pyrroline-5-carboxylate reductase: TTHA0852.
* alpha-D-Glucose 6-phosphate <=> D-Glucose 1-phosphate. D-Glucose 1-phosphate <=> alpha-D-Glucose 6-phosphate (R00959, EC 5.4.2.2). Catalysed by phosphoglucomutase: TTHA0353.
* Phosphatidate <=> CDP-diacylglycerol. CTP + Phosphatidate <=> Diphosphate + CDP-diacylglycerol (R01799, EC 2.7.7.41). Catalysed by phosphatidate cytidylyltransferase: TTHA0857.
* L-Arogenate <=> L-Phenylalanine. L-Arogenate <=> L-Phenylalanine + H2O + CO2 (R00691, EC 4.2.1.51). Catalysed by prephenate dehydratase: TTHA1104.
* O-Acetyl-L-serine + Hydrogen sulfide <=> L-Cysteine. O-Acetyl-L-serine + Hydrogen sulfide <=> L-Cysteine + Acetate (R00897, EC 2.5.1.47). Catalysed by cysteine synthase: TTHA0347.
* UDP-N-acetyl-alpha-D-glucosamine <=> UDP-N-acetyl-D-mannosamine (R00420, EC 5.1.3.14). Catalysed by UDP-N-acetylglucosamine 2-epimerase (non-hydrolysing): TTHA1314.
* Hexadecanoic acid <=> Palmitoyl-CoA. ATP + Hexadecanoic acid + CoA <=> AMP + Palmitoyl-CoA + Diphosphate (R01280, EC 6.2.1.3). Catalysed by long-chain-fatty-acid---CoA ligase: TTHA0448, TTHA0586, TTHA1430, TTHA1463.
* Ubiquinone + NADH + H+ => Ubiquinol + NAD+. Ubiquinone + NADH + H+ + 4 H+ <=> Ubiquinol + NAD+ + 4 H+ (R11945, EC 7.1.1.2). Catalysed by NADH-quinone oxidoreductase subunit A: TTHA0084; NADH-quinone oxidoreductase subunit B: TTHA0085; NADH-quinone oxidoreductase subunit C: TTHA0086; NADH-quinone oxidoreductase subunit D: TTHA0087; NADH-quinone oxidoreductase subunit E: TTHA0088; NADH-quinone oxidoreductase subunit F: TTHA0089; NADH-quinone oxidoreductase subunit G: TTHA0090; NADH-quinone oxidoreductase subunit H: TTHA0091; NADH-quinone oxidoreductase subunit I: TTHA0092; NADH-quinone oxidoreductase subunit J: TTHA0093; NADH-quinone oxidoreductase subunit K: TTHA0094; NADH-quinone oxidoreductase subunit L: TTHA0095; NADH-quinone oxidoreductase subunit M: TTHA0096; NADH-quinone oxidoreductase subunit N: TTHA0097.
* D-Ribose 5-phosphate <=> 5-Phospho-alpha-D-ribose 1-diphosphate. ATP + D-Ribose 5-phosphate <=> AMP + 5-Phospho-alpha-D-ribose 1-diphosphate (R01049, EC 2.7.6.1). Catalysed by ribose-phosphate pyrophosphokinase: TTHA1549, TTHA1637.
* Thiosulfate <=> Sulfate. Thiosulfate + 5 H2O + 8 Ferricytochrome c <=> 2 Sulfate + 8 Ferrocytochrome c + 10 H+ (R10151). Catalysed by L-cysteine S-thiosulfotransferase: TTHA1415, TTHA1419; L-cysteine S-thiosulfotransferase: TTHA1416, TTHA1418; S-sulfosulfanyl-L-cysteine sulfohydrolase: TTHA1417; sulfane dehydrogenase subunit SoxC: TTHA1411; sulfur-oxidizing protein SoxY: TTHA1421; sulfur-oxidizing protein SoxZ: TTHA1420; S-disulfanyl-L-cysteine oxidoreductase SoxD: TTHA1410.
* D-Ribose 5-phosphate + D-Glyceraldehyde 3-phosphate + L-Glutamine <=> Pyridoxal phosphate. D-Ribose 5-phosphate + D-Glyceraldehyde 3-phosphate + L-Glutamine <=> Pyridoxal phosphate + L-Glutamate + 3 H2O + Orthophosphate (R10089, EC 4.3.3.6). Catalysed by pyridoxal 5'-phosphate synthase pdxS subunit: TTHA0704; pyridoxal 5'-phosphate synthase pdxT subunit: TTHA0707.
* 2-Oxoadipate <=> Glutaryl-CoA. 2-Oxoadipate + CoA + NAD+ <=> Glutaryl-CoA + CO2 + NADH + H+ (R01933, EC 1.2.1.-). Catalysed by dihydrolipoyl dehydrogenase: TTHA0233, TTHA0287; 2-oxoglutarate dehydrogenase E2 component (dihydrolipoamide succinyltransferase): TTHA0288.
* Malonyl-[acyl-carrier protein] + Hexadecanoyl-[acp] <=> 3-Oxostearoyl-[acp]. Hexadecanoyl-[acp] + Malonyl-[acyl-carrier protein] <=> 3-Oxostearoyl-[acp] + Acyl-carrier protein + CO2 (R07762, EC 2.3.1.179). Catalysed by 3-oxoacyl-[acyl-carrier-protein] synthase II: TTHA0413.
* 3-Oxostearoyl-[acp] <=> (3R)-3-Hydroxyoctadecanoyl-[acyl-carrier protein]. 3-Oxostearoyl-[acp] + NADPH + H+ <=> (3R)-3-Hydroxyoctadecanoyl-[acyl-carrier protein] + NADP+ (R07763, EC 1.1.1.100). Catalysed by 3-oxoacyl-[acyl-carrier protein] reductase: TTHA0415, TTHA0461, TTHA0750, TTHB020.
* (3R)-3-Hydroxyoctadecanoyl-[acyl-carrier protein] <=> (2E)-Octadecenoyl-[acp]. (3R)-3-Hydroxyoctadecanoyl-[acyl-carrier protein] <=> (2E)-Octadecenoyl-[acp] + H2O (R07764, EC 2.3.1.-, 4.2.1.-). Catalysed by 3-hydroxyacyl-[acyl-carrier-protein] dehydratase: TTHA1815.
* (2E)-Octadecenoyl-[acp] <=> Octadecanoyl-[acyl-carrier protein]. (2E)-Octadecenoyl-[acp] + NADH + H+ <=> Octadecanoyl-[acyl-carrier protein] + NAD+ (R07765, EC 1.3.1.9). Catalysed by enoyl-[acyl-carrier protein] reductase I: TTHA0304.
* Links beta-Carotene and Zeaxanthin. beta-Carotene + 4 Reduced ferredoxin + 2 H+ + 2 Oxygen <=> Zeaxanthin + 4 Oxidized ferredoxin + 2 H2O (R09747, EC 1.14.15.24). Catalysed by beta-carotene 3-hydroxylase: TTHB103.
* CoA <=> Acyl-carrier protein. CoA + Apo-[acyl-carrier protein] <=> Adenosine 3',5'-bisphosphate + Acyl-carrier protein (R01625, EC 2.7.8.7). Catalysed by holo-[acyl-carrier protein] synthase: TTHA1388.
* Acetoacetyl-CoA <=> (S)-3-Hydroxybutanoyl-CoA. (S)-3-Hydroxybutanoyl-CoA + NADP+ <=> Acetoacetyl-CoA + NADPH + H+ (R01976, EC 1.1.1.157). Catalysed by 3-hydroxybutyryl-CoA dehydrogenase: TTHA1262.
* 3-Oxopropanoate <=> beta-Alanine. beta-Alanine + 2-Oxoglutarate <=> 3-Oxopropanoate + L-Glutamate (R00908, EC 2.6.1.19). Catalysed by 4-aminobutyrate aminotransferase: TTHA0862.
* Propanoyl-CoA <=> 2-Methylacetoacetyl-CoA. Propanoyl-CoA + Acetyl-CoA <=> CoA + 2-Methylacetoacetyl-CoA (R00927, EC 2.3.1.16). Catalysed by acetyl-CoA acyltransferase: TTHA0690, TTHA0891.
* Propanoyl-CoA <=> Enzyme N6-(S-propyldihydrolipoyl)lysine. Propanoyl-CoA + Enzyme N6-(dihydrolipoyl)lysine <=> CoA + Enzyme N6-(S-propyldihydrolipoyl)lysine (R10998, EC 2.3.1.168). Catalysed by 2-oxoisovalerate dehydrogenase E2 component (dihydrolipoyl transacylase): TTHA0232.
* L-Glutamate <=> L-Glutamine. L-Glutamine + H2O <=> L-Glutamate + Ammonia (R00256, EC 3.5.1.2, 6.3.5.5). Catalysed by carbamoyl-phosphate synthase large subunit: TTHA0612; carbamoyl-phosphate synthase small subunit: TTHA0280; phosphoribosylformylglycinamidine synthase subunit PurQ / glutaminase: TTHA1517.
* L-Glutamate <=> D-Glutamate (R00260, EC 5.1.1.3). Catalysed by glutamate racemase: TTHA1643.
* 2-Oxoglutarate <=> L-Glutamate. 2 L-Glutamate + NADP+ <=> L-Glutamine + 2-Oxoglutarate + NADPH + H+ (R00114, EC 1.4.1.13). Catalysed by glutamate synthase (NADPH) large chain: TTHA1468.
* L-Glutamate <=> (S)-1-Pyrroline-5-carboxylate. (S)-1-Pyrroline-5-carboxylate + NAD+ + 2 H2O <=> L-Glutamate + NADH + H+ (R00707, EC 1.2.1.88). Catalysed by 1-pyrroline-5-carboxylate dehydrogenase: TTHA1578.
* 2-Oxoglutarate <=> L-Glutamate. L-Glutamate + NAD+ + H2O <=> 2-Oxoglutarate + Ammonia + NADH + H+ (R00243, EC 1.4.1.3). Catalysed by glutamate dehydrogenase (NAD(P)+): TTHA1576, TTHA1577.
* (4R)-4-Hydroxy-2-oxoglutarate <=> L-erythro-4-Hydroxyglutamate. L-erythro-4-Hydroxyglutamate + 2-Oxoglutarate <=> (4R)-4-Hydroxy-2-oxoglutarate + L-Glutamate (R05052, EC 2.6.1.1). Catalysed by aspartate aminotransferase: TTHA0046.
* L-erythro-4-Hydroxyglutamate <=> L-1-Pyrroline-3-hydroxy-5-carboxylate. L-1-Pyrroline-3-hydroxy-5-carboxylate + NAD+ + 2 H2O <=> L-erythro-4-Hydroxyglutamate + NADH + H+ (R04444, EC 1.2.1.88). Catalysed by 1-pyrroline-5-carboxylate dehydrogenase: TTHA1578.
* L-erythro-4-Hydroxyglutamate <=> L-1-Pyrroline-3-hydroxy-5-carboxylate. L-1-Pyrroline-3-hydroxy-5-carboxylate + NADP+ + 2 H2O <=> L-erythro-4-Hydroxyglutamate + NADPH + H+ (R04445, EC 1.2.1.88). Catalysed by 1-pyrroline-5-carboxylate dehydrogenase: TTHA1578.
* L-erythro-4-Hydroxyglutamate <=> L-4-Hydroxyglutamate semialdehyde. L-erythro-4-Hydroxyglutamate + NADH + H+ <=> L-4-Hydroxyglutamate semialdehyde + NAD+ + H2O (R05051, EC 1.2.1.88). Catalysed by 1-pyrroline-5-carboxylate dehydrogenase: TTHA1578.
* Glyoxylate <=> Glycolate. Glycolate + Acceptor <=> Glyoxylate + Reduced acceptor (R00476, EC 1.1.99.14). Catalysed by glycolate dehydrogenase FAD-linked subunit: TTHA0505, TTHA0797; glycolate dehydrogenase FAD-binding subunit: TTHA0504; glycolate dehydrogenase iron-sulfur subunit: TTHA0503.
* L-Serine + Glyoxylate <=> Glycine + Hydroxypyruvate. L-Serine + Pyruvate <=> Hydroxypyruvate + L-Alanine (R00585, EC 2.6.1.51). Catalysed by alanine-glyoxylate transaminase / serine-glyoxylate transaminase / serine-pyruvate transaminase: TTHA0173.
* Glycine <=> L-2-Amino-3-oxobutanoic acid. Acetyl-CoA + Glycine <=> CoA + L-2-Amino-3-oxobutanoic acid (R00371, EC 2.3.1.29). Catalysed by glycine C-acetyltransferase: TTHA1582.
* Glycine <=> L-Threonine. L-Threonine <=> Glycine + Acetaldehyde (R00751, EC 4.1.2.48). Catalysed by threonine aldolase: TTHA0753.
* L-Threonine <=> L-2-Amino-3-oxobutanoic acid. L-Threonine + NAD+ <=> L-2-Amino-3-oxobutanoic acid + NADH + H+ (R01465, EC 1.1.1.103). Catalysed by threonine 3-dehydrogenase: TTHA0569.

Name of this pathway: Metabolic pathways - Thermus thermophilus HB8
KEGG pathway ttj01100
